Histidine metabolism in an organism or community that the file does not name
Subsystem of iBmic (maureencarey/paradigm), a genome-scale metabolic model of an organism or community that the file does not name. It holds 3 reactions.
The model file names no subsystems; reactions are grouped by the subsystem or pathway that their identifiers have in BiGG, VMH, KEGG or MetaCyc, so a group may be only a fragment of its pathway.

1. HnRNP arginine N methyltransferase (ARMT), EC 2.1.1.-
   S-Adenosyl-L-methionine + L-Histidine -> N pai Methyl L histidine + S-Adenosyl-L-homocysteine + H+  (cytoplasm)

2. 1-(5-phosphoribosyl)-5-[(5-phosphoribosylamino)methylideneamino)imidazole-4-carboxamide isomerase (PRMICI), EC 5.3.1.16
   1-(5-Phosphoribosyl)-5-[(5-phosphoribosylamino)methylideneamino]imidazole-4-carboxamide -> 5-[(5-phospho-1-deoxyribulos-1-ylamino)methylideneamino]-1-(5-phosphoribosyl)imidazole-4-carboxamide  (cytoplasm)

3. Phosphoribosylpyrophosphate synthetase (PRPPS), EC 2.7.6.1
   ATP + Alpha-D-Ribose 5-phosphate -> AMP + H+ + 5-Phospho-alpha-D-ribose 1-diphosphate  (cytoplasm)